One subsystem of AGORA2 Lactobacillus gasseri 224 1, a genome-scale metabolic model of Lactobacillus gasseri 224 1, version 2.01: 3 reactions and 2 genes.
Reactions are grouped by the subsystem they have in other AGORA2 strains.

1. Chloramphenicol Microbiota nitroreduction
   Chloramphenicol + H+ + NADPH ⇌ H2O + NADP+ + Nitrosochloramphenicol  (cytoplasm)
   Genes: 679196.3.1167.peg or 679196.3.319.peg

2. Clonazepam Microbiota nitroreduction
   Clonazepam + 3 H+ + 3 NADPH ⇌ 7-Aminoclonazepam + 2 H2O + 3 NADP+  (cytoplasm)
   Genes: 679196.3.1167.peg or 679196.3.319.peg

3. Nitrazepam Microbiota nitroreduction
   3 H+ + 3 NADPH + Nitrazepam, Benzalin, Neozepam ⇌ 7-Amino Nitrozepam + 2 H2O + 3 NADP+  (cytoplasm)
   Genes: 679196.3.1167.peg or 679196.3.319.peg

Genes: 679196.3.1167.peg, 679196.3.319.peg

Subsystem: Drug metabolism